AGORA2 Lachnoclostridium nov ERR1204033: Pyrimidine synthesis
Organism: Lachnoclostridium nov ERR1204033
12 reactions and 21 genes.
Reactions are grouped by the subsystem they have in other AGORA2 strains.

- 2 ATP + L-glutamine + H2O + Bicarbonate → 2 ADP + Carbamoyl phosphate + L-glutamate + 2 H+ + phosphate in the cytoplasm. Carbamoyl-Phosphate Synthase (Glutamine-Hydrolysing) (EC 6.3.5.5), encoded by (ERR1204033.contigs.RAST.CDS.2899 or ERR1204033.contigs.RAST.CDS.3721) and ERR1204033.contigs.RAST.CDS.2898.
- L-aspartate + Carbamoyl phosphate → N-Carbamoyl-L-aspartate + H+ + phosphate in the cytoplasm. aspartate carbamoyltransferase (EC 2.1.3.2), encoded by ERR1204033.contigs.RAST.CDS.3014 or ERR1204033.contigs.RAST.CDS.3013.
- (S)-dihydroorotate + H2O ⇌ N-Carbamoyl-L-aspartate + H+ in the cytoplasm. Dihydroorotase (EC 3.5.2.3), encoded by ERR1204033.contigs.RAST.CDS.515 or ERR1204033.contigs.RAST.CDS.1054.
- ATP + L-glutamine + H2O + UTP → ADP + CTP + L-glutamate + 2 H+ + phosphate in the cytoplasm. CTP Synthase (Glutamine) (EC 6.3.4.2), encoded by ERR1204033.contigs.RAST.CDS.870.
- (S)-dihydroorotate + Ubiquinone-8 → Orotate + Ubiquinol-8 in the cytoplasm. dihydoorotic acid dehydrogenase (quinone8) (EC 1.3.5.2), encoded by ERR1204033.contigs.RAST.CDS.1057 and ERR1204033.contigs.RAST.CDS.1056.
- Orotate + 5-Phospho-alpha-D-ribose 1-diphosphate → Orotidine 5-phosphate + Diphosphate in the cytoplasm. Orotidine-5-phosphate pyrophosphate phosphoribosyltransferase (EC 2.4.2.10), encoded by ERR1204033.contigs.RAST.CDS.1059.
- H+ + Orotidine 5-phosphate → CO2 + UMP in the cytoplasm. Orotidine-5-Phosphate Decarboxylase (EC 4.1.1.23), encoded by ERR1204033.contigs.RAST.CDS.1055.
- (S)-dihydroorotate + Menaquinone 8 → Menaquinol 8 + Orotate in the cytoplasm. dihydroorotic acid (menaquinone-8) (EC 1.3.5.2), encoded by ERR1204033.contigs.RAST.CDS.1056 and ERR1204033.contigs.RAST.CDS.1057.
- ATP + Uridine → ADP + H+ + UMP in the cytoplasm. Uridine Kinase (ATP:Uridine) (EC 2.7.1.213, 2.7.1.48), encoded by ERR1204033.contigs.RAST.CDS.2956.
- GTP + Uridine → GDP + H+ + UMP in the cytoplasm. uridine kinase (GTP:Uridine) (EC 2.7.1.48), encoded by ERR1204033.contigs.RAST.CDS.2956.
- ITP(3-) + Uridine → H+ + IDP(3-) + UMP in the cytoplasm. uridine kinase (ITP:Uridine) (EC 2.7.1.48), encoded by ERR1204033.contigs.RAST.CDS.2956.
- alpha-D-Ribose 5-phosphate + uracil ⇌ H2O + Pseudouridine 5-phosphate in the cytoplasm. yUMP synthetase (EC 4.2.1.70), encoded by (ERR1204033.contigs.RAST.CDS.3267 and (ERR1204033.contigs.RAST.CDS.457 or ERR1204033.contigs.RAST.CDS.1096 or ERR1204033.contigs.RAST.CDS.1138)) or unknown genes and ERR1204033.contigs.RAST.CDS.3213 and (ERR1204033.contigs.RAST.CDS.1212 or ERR1204033.contigs.RAST.CDS.3170) and ERR1204033.contigs.RAST.CDS.3208 and unknown gene).